103817.8 (emmamglass/ProbioticsAndWomensHealth): Biosynthesis of 12-, 14- and 16-membered macrolides
Organism: Janibacter terrae
19 reactions and 2 genes.
The model file names no subsystems; reactions are grouped by the subsystem or pathway that their identifiers have in BiGG, VMH, KEGG or MetaCyc, so a group may be only a fragment of its pathway.
Gene identifiers with a prefix, such as sma:SAVERM_945, appear to be sequence matches in KEGG and can belong to other species.

1. rxn04323 (rxn04323_c), EC 1.14.13.185
   YC-17 + NADPH + O2 + H+ → Neomethymycin + H2O + NADP  (cytosol)
   Genes: ag:AAC68886

2. rxn04324 (rxn04324_c)
   NADPH + O2 + H+ + YC-17 → Methymycin + H2O + NADP  (cytosol)
   Genes: ag:AAC68886

3. rxn04325 (rxn04325_c)
   Narbomycin + NADPH + O2 + H+ → Pikromycin + H2O + NADP  (cytosol)
   Genes: ag:AAC68886

4. rxn04359 (rxn04359_c), EC 2.4.1.-
   dTDP-L-oleandrose + Avermectin A1b aglycone ⇌ Avermectin A1b monosaccharide + dTDP  (cytosol)
   Genes: sma:SAVERM_945

5. rxn04360 (rxn04360_c), EC 2.4.1.-
   dTDP-L-oleandrose + Avermectin A1b monosaccharide ⇌ Avermectin A1b + dTDP  (cytosol)
   Genes: sma:SAVERM_945

6. rxn04357 (rxn04357_c), EC 2.4.1.-
   Avermectin B1b aglycone + dTDP-L-oleandrose ⇌ Avermectin B1b monosaccharide + dTDP  (cytosol)
   Genes: sma:SAVERM_945

7. rxn04351 (rxn04351_c), EC 2.4.1.-
   Avermectin A1a aglycone + dTDP-L-oleandrose ⇌ Avermectin A1a monosaccharide + dTDP  (cytosol)
   Genes: sma:SAVERM_945

8. rxn04347 (rxn04347_c), EC 2.4.1.-
   Avermectin A2a aglycone + dTDP-L-oleandrose ⇌ Avermectin A2a monosaccharide + dTDP  (cytosol)
   Genes: sma:SAVERM_945

9. rxn04350 (rxn04350_c), EC 2.4.1.-
   Avermectin B1a monosaccharide + dTDP-L-oleandrose ⇌ Avermectin B1a + dTDP  (cytosol)
   Genes: sma:SAVERM_945

10. rxn04346 (rxn04346_c), EC 2.4.1.-
   Avermectin B2a monosaccharide + dTDP-L-oleandrose ⇌ Avermectin B2a + dTDP  (cytosol)
   Genes: sma:SAVERM_945

11. rxn04352 (rxn04352_c), EC 2.4.1.-
   dTDP-L-oleandrose + Avermectin A1a monosaccharide ⇌ Avermectin A1a + dTDP  (cytosol)
   Genes: sma:SAVERM_945

12. rxn04354 (rxn04354_c), EC 2.4.1.-
   Avermectin B2b monosaccharide + dTDP-L-oleandrose ⇌ Avermectin B2b + dTDP  (cytosol)
   Genes: sma:SAVERM_945

13. rxn04356 (rxn04356_c), EC 2.4.1.-
   Avermectin A2b monosaccharide + dTDP-L-oleandrose ⇌ Avermectin A2b + dTDP  (cytosol)
   Genes: sma:SAVERM_945

14. rxn04349 (rxn04349_c), EC 2.4.1.-
   Avermectin B1a aglycone + dTDP-L-oleandrose ⇌ Avermectin B1a monosaccharide + dTDP  (cytosol)
   Genes: sma:SAVERM_945

15. rxn04345 (rxn04345_c), EC 2.4.1.-
   Avermectin B2a aglycone + dTDP-L-oleandrose ⇌ Avermectin B2a monosaccharide + dTDP  (cytosol)
   Genes: sma:SAVERM_945

16. rxn04358 (rxn04358_c), EC 2.4.1.-
   dTDP-L-oleandrose + Avermectin B1b monosaccharide ⇌ Avermectin B1b + dTDP  (cytosol)
   Genes: sma:SAVERM_945

17. rxn04355 (rxn04355_c), EC 2.4.1.-
   Avermectin A2b aglycone + dTDP-L-oleandrose ⇌ Avermectin A2b monosaccharide + dTDP  (cytosol)
   Genes: sma:SAVERM_945

18. rxn04348 (rxn04348_c), EC 2.4.1.-
   dTDP-L-oleandrose + Avermectin A2a monosaccharide ⇌ Avermectin A2a + dTDP  (cytosol)
   Genes: sma:SAVERM_945

19. rxn04353 (rxn04353_c), EC 2.4.1.-
   Avermectin B2b aglycone + dTDP-L-oleandrose ⇌ Avermectin B2b monosaccharide + dTDP  (cytosol)
   Genes: sma:SAVERM_945

Genes: ag:AAC68886, sma:SAVERM_945